A KEGG organism pathway
Organism: Sphingobium sp. YBL2 (Prokaryotes > Bacteria > Alphaproteobacteria > Sphingobium)
Derived from the reference map by orthology, which does not show that the pathway is active here.
Only part of this genome's gene assignments is listed here.

[Reactions]
Toluene => o-Cresol. Toluene + Oxygen + NADH + H+ <=> o-Cresol + NAD+ + H2O (R03560, EC 1.14.13.243). Catalysed by phenol/toluene 2-monooxygenase (NADH) P3/A3: TZ53_09080; phenol/toluene 2-monooxygenase (NADH) P1/A1: TZ53_09070; phenol/toluene 2-monooxygenase (NADH) P2/A2: TZ53_09075; phenol/toluene 2-monooxygenase (NADH) P4/A4: TZ53_09085; phenol/toluene 2-monooxygenase (NADH) P5/A5: TZ53_09090.
o-Cresol => 2,3-Dihydroxytoluene. o-Cresol + Oxygen + NADH + H+ <=> 2,3-Dihydroxytoluene + NAD+ + H2O (R03608, EC 1.14.13.243). Catalysed by phenol/toluene 2-monooxygenase (NADH) P3/A3: TZ53_09080; phenol/toluene 2-monooxygenase (NADH) P1/A1: TZ53_09070; phenol/toluene 2-monooxygenase (NADH) P2/A2: TZ53_09075; phenol/toluene 2-monooxygenase (NADH) P4/A4: TZ53_09085; phenol/toluene 2-monooxygenase (NADH) P5/A5: TZ53_09090.
4-Methylcatechol => 3-Methyl-cis,cis-hexadienedioate. 4-Methylcatechol + Oxygen <=> 3-Methyl-cis,cis-hexadienedioate (R05299, EC 1.13.11.1). Catalysed by catechol 1,2-dioxygenase: TZ53_07950.
3-Methyl-cis,cis-hexadienedioate => 4-Methylmuconolactone. 4-Methylmuconolactone <=> 3-Methyl-cis,cis-hexadienedioate (R05300, EC 5.5.1.1). Catalysed by muconate cycloisomerase: TZ53_07960.
3-Methyl-cis,cis-hexadienedioate <=> 3-Methylmuconolactone (R09229, EC 5.5.1.1). Catalysed by muconate cycloisomerase: TZ53_07960.
3-Chloro-2-methyldienelactone => 3-Chloro-2-methylmaleylacetate. 3-Chloro-2-methyldienelactone + H2O <=> 3-Chloro-2-methylmaleylacetate (R09220, EC 3.1.1.45). Catalysed by carboxymethylenebutenolidase: TZ53_02790, TZ53_04715.
2-Chloro-5-methyl-cis-dienelactone => 2-Chloro-5-methylmaleylacetate. 2-Chloro-5-methyl-cis-dienelactone + H2O <=> 2-Chloro-5-methylmaleylacetate (R09222, EC 3.1.1.45). Catalysed by carboxymethylenebutenolidase: TZ53_02790, TZ53_04715.

This pathway is Toluene degradation - Sphingobium sp. YBL2.
KEGG pathway syb00623
Class: Metabolism > Xenobiotics biodegradation and metabolism
